Path2Models BMID000000140256: Vitamin B6 metabolism
Organism: Streptococcus agalactiae serotype Ia (strain ATCC 27591 / A909 / CDC SS700)
9 reactions and 3 genes.
The model assigns no subsystems; reactions are grouped by the KEGG pathway of their KEGG reaction, so a group may be only a fragment of its pathway. Arrows are two-way because the pipeline did not curate directions.

reaction | equation | compartment | EC | gene rule | PMID
ATP:pyridoxal 5'-phosphotransferase | H(+) + pyridoxamine 5'-phosphate(1-) + ADP ⇌ ATP + pyridoxaminium(1+) | intracellular | 2.7.1.35 | SAK_0151 | -
pyridoxamine-5'-phosphate phosphohydrolase | H2O + pyridoxamine 5'-phosphate(1-) ⇌ pyridoxaminium(1+) + phosphate | intracellular | 3.1.3.74 | SAK_0151 | -
ATP:pyridoxine 5'-phosphotransferase | H(+) + pyridoxine 5'-phosphate(2-) + ADP ⇌ ATP + pyridoxine | intracellular | 2.7.1.-, 2.7.1.35 | SAK_0151 | -
pyridoxine-5'-phosphate phosphohydrolase | H2O + pyridoxine 5'-phosphate(2-) ⇌ pyridoxine + phosphate | intracellular | 3.1.3.74 | SAK_0151 | -
O-Phospho-4-hydroxy-L-threonine phospho-lyase (adding water) | H2O + 4-(phosphonooxy)-L-threonine ⇌ 4-hydroxy-L-threonine + phosphate | intracellular | 4.2.3.1 | SAK_0088 | -
Pyridoxine 5-phosphate:oxygen oxidoreductase | dioxygen + pyridoxine 5'-phosphate(2-) ⇌ pyridoxal 5'-phosphate + hydrogen peroxide | intracellular | 1.4.3.5 | MetaCyc_GHD7_503_MONOMER | -
ATP:pyridoxal 5'-phosphotransferase | H(+) + pyridoxal 5'-phosphate + ADP ⇌ ATP + pyridoxal | intracellular | 2.7.1.35 | SAK_0151 | -
pyridoxal-5'-phosphate phosphohydrolase | pyridoxal + phosphate ⇌ pyridoxal 5'-phosphate + H2O | intracellular | 3.1.3.74 | SAK_0151 | -
Pyridoxamine-5'-phosphate:oxygen oxidoreductase (deaminating) | H2O + pyridoxamine 5'-phosphate(1-) + dioxygen ⇌ NH4(+) + pyridoxal 5'-phosphate + hydrogen peroxide | intracellular | 1.4.3.5 | MetaCyc_GHD7_503_MONOMER | -